One subsystem of SRR9220462.asm1 (Gibbons-Lab/2021_microbiome_course_data), a genome-scale metabolic model of an organism or community that the file does not name: 4 reactions and 1 gene.
The model file names no subsystems; reactions are grouped by the subsystem or pathway that their identifiers have in BiGG, VMH, KEGG or MetaCyc, so a group may be only a fragment of its pathway.

reaction | equation | compartment | EC | gene rule | PMID
Acyl-CoA dehydrogenase (hexanoyl-CoA) | H+ + Trans-Hex-2-enoyl-CoA + NADH <-> Hexanoyl-CoA (n-C6:0CoA) + NAD+ | cytosol | 1.3.1.44 | - | -
Acyl-CoA dehydrogenase (octanoyl-CoA) | NAD+ + Octanoyl-CoA (n-C8:0CoA) <-> H+ + NADH + Trans-Oct-2-enoyl-CoA | cytosol | 1.3.99.3 | - | -
Fatty acid  CoA ligase  tetradecanoate | ATP + CoA + Tetradecanoate (n-C14:0) -> AMP + Diphosphate + Tetradecanoyl-CoA (n-C14:0CoA) | cytosol | - | k141_124_38 | -
R hydroxy acyl CoA thioesterase  C40 | (R)-3-Hydroxybutyryl-CoA + H2O -> (R)-3-Hydroxybutanoate + CoA + H+ | cytosol | - | - | -

Subsystem: Fatty Acid Degradation